Pantothenate and CoA biosynthesis - Endosymbiont of Acanthamoeba sp. UWC8
KEGG pathway eaa00770
Organism: Endosymbiont of Acanthamoeba sp. UWC8 (Prokaryotes > Bacteria > Alphaproteobacteria > unclassified Holosporaceae)
Genes are placed on KEGG's reference pathway by orthology. The organism may not use every step.
Class: Metabolism > Metabolism of cofactors and vitamins

[Coenzyme A biosynthesis, pantothenate => CoA (module M00120, complete in this genome)]
1) Pantothenate => D-4'-Phosphopantothenate. ATP + Pantothenate <=> ADP + D-4'-Phosphopantothenate (R03018, EC 2.7.1.33). Catalysed by type III pantothenate kinase: I862_06275.
2) D-4'-Phosphopantothenate => (R)-4'-Phosphopantothenoyl-L-cysteine. CTP + D-4'-Phosphopantothenate + L-Cysteine <=> CMP + Diphosphate + (R)-4'-Phosphopantothenoyl-L-cysteine (R04231, EC 6.3.2.5). Catalysed by phosphopantothenoylcysteine decarboxylase / phosphopantothenate---cysteine ligase: I862_04485.
3) (R)-4'-Phosphopantothenoyl-L-cysteine => Pantetheine 4'-phosphate. (R)-4'-Phosphopantothenoyl-L-cysteine <=> Pantetheine 4'-phosphate + CO2 (R03269, EC 4.1.1.36). Catalysed by phosphopantothenoylcysteine decarboxylase / phosphopantothenate---cysteine ligase: I862_04485.
4) Pantetheine 4'-phosphate <=> Dephospho-CoA. ATP + Pantetheine 4'-phosphate <=> Diphosphate + Dephospho-CoA (R03035, EC 2.7.7.3). Catalysed by pantetheine-phosphate adenylyltransferase: coaD (I862_05960).
5) Dephospho-CoA => CoA. ATP + Dephospho-CoA <=> ADP + CoA (R00130, EC 2.7.1.24). Catalysed by dephospho-CoA kinase: coaE (I862_05620).

[Further reactions]
* L-Valine <=> 3-Methyl-2-oxobutanoic acid. L-Valine + 2-Oxoglutarate <=> 3-Methyl-2-oxobutanoic acid + L-Glutamate (R01214, EC 2.6.1.42). Catalysed by branched-chain amino acid aminotransferase: I862_07075.
* CoA + Apo-[acyl-carrier protein] => Acyl-carrier protein + Adenosine 3',5'-bisphosphate. CoA + Apo-[acyl-carrier protein] <=> Adenosine 3',5'-bisphosphate + Acyl-carrier protein (R01625, EC 2.7.8.7). Catalysed by holo-[acyl-carrier protein] synthase: I862_05505.
* Pantetheine => Pantetheine 4'-phosphate. ATP + Pantetheine <=> ADP + Pantetheine 4'-phosphate (R02971, EC 2.7.1.33). Catalysed by type III pantothenate kinase: I862_06275.
* N-((R)-Pantothenoyl)-L-cysteine => (R)-4'-Phosphopantothenoyl-L-cysteine. ATP + N-((R)-Pantothenoyl)-L-cysteine <=> ADP + (R)-4'-Phosphopantothenoyl-L-cysteine (R04391, EC 2.7.1.33). Catalysed by type III pantothenate kinase: I862_06275.

[Modules complete in this genome]
* Coenzyme A biosynthesis, pantothenate => CoA (M00120)
